SRR9274903.asm1 (Gibbons-Lab/2021_microbiome_course_data): Secondary transporters
Organism: an organism or community that the file does not name
6 reactions and 6 genes.
The model file names no subsystems; reactions are grouped by the subsystem or pathway that their identifiers have in BiGG, VMH, KEGG or MetaCyc, so a group may be only a fragment of its pathway.

1. ABG4t2
   4-aminobenzoate-glutamate [extracellular space] + H+ [extracellular space] -> 4-aminobenzoate-glutamate [cytosol] + H+ [cytosol]
   Genes: k141_462_71

2. CAt6
   Calcium [cytosol] + Sodium [extracellular space] <-> Calcium [extracellular space] + Sodium [cytosol]
   Genes: k141_256_103

3. GALt2_3
   Beta D-Galactose [extracellular space] + H+ [extracellular space] -> Beta D-Galactose [cytosol] + H+ [cytosol]

4. NAt6
   H+ [extracellular space] + Sodium [extracellular space] -> H+ [cytosol] + Sodium [cytosol]
   Genes: k141_503_125 or k141_766_77

5. D sorbitol transport in via proton symport
   H+ [extracellular space] + D-Sorbitol [extracellular space] -> H+ [cytosol] + D-Sorbitol [cytosol]
   Genes: k141_476_44

6. Major Facilitator(MFS) TCDB:2.A.1.14.6
   Sodium [extracellular space] + Phosphate [extracellular space] -> Sodium [cytosol] + Phosphate [cytosol]
   Genes: k141_408_13

Genes: k141_462_71, k141_256_103, k141_503_125, k141_766_77, k141_476_44, k141_408_13